Lactobacillus crispatus strain UMNLC15 (Tjmoutinho/Lactobacillus): Valine, leucine and isoleucine degradation
Organism: Lactobacillus crispatus
3 reactions and 1 gene.
The model file names no subsystems; reactions are grouped by the subsystem or pathway that their identifiers have in BiGG, VMH, KEGG or MetaCyc, so a group may be only a fragment of its pathway.

1. acetyl-CoA:propanoyl-CoA 2-C-acetyltransferase (rxn00676_c), EC 2.3.1.16, 2.3.1.9
   Acetyl-CoA + Propionyl-CoA <-> CoA + 2-Methylacetoacetyl-CoA  (cytosol)
   Genes: 47770__SBML_DOTPSBML_DOT__peg_._1412

2. L-Leucine:2-oxoglutarate aminotransferase (rxn00806_c), EC 2.6.1.42, 2.6.1.6, 2.6.1.67
   2-Oxoglutarate + L-Leucine -> L-Glutamate + 4MOP  (cytosol)

3. L-Isoleucine:2-oxoglutarate aminotransferase (rxn01575_c), EC 2.6.1.42
   2-Oxoglutarate + L-Isoleucine -> L-Glutamate + 3MOP  (cytosol)